One subsystem of AGORA2 Blautia torques ERR1022479, a genome-scale metabolic model of Blautia torques ERR1022479, version 2.01: 12 reactions and 39 genes.

1. Carbamoyl-Phosphate Synthase (Glutamine-Hydrolysing), EC 6.3.5.5
   2 ATP + L-glutamine + H2O + Bicarbonate → 2 ADP + Carbamoyl phosphate + L-glutamate + 2 H+ + phosphate  (cytosol)
   Genes: (ERR1022479.contigs.RAST.CDS.1901 or ERR1022479.contigs.RAST.CDS.2303) and (ERR1022479.contigs.RAST.CDS.1902 or ERR1022479.contigs.RAST.CDS.2304)

2. aspartate carbamoyltransferase, EC 2.1.3.2
   L-aspartate + Carbamoyl phosphate → N-Carbamoyl-L-aspartate + H+ + phosphate  (cytosol)
   Genes: (ERR1022479.contigs.RAST.CDS.2409 or ERR1022479.contigs.RAST.CDS.2033) or (ERR1022479.contigs.RAST.CDS.2410 or ERR1022479.contigs.RAST.CDS.2034)

3. Dihydroorotase, EC 3.5.2.3
   (S)-dihydroorotate + H2O ⇌ N-Carbamoyl-L-aspartate + H+  (cytosol)
   Genes: ERR1022479.contigs.RAST.CDS.4010 or ERR1022479.contigs.RAST.CDS.1129

4. CTP Synthase (Glutamine), EC 6.3.4.2
   ATP + L-glutamine + H2O + UTP → ADP + CTP + L-glutamate + 2 H+ + phosphate  (cytosol)
   Genes: ERR1022479.contigs.RAST.CDS.3351 or ERR1022479.contigs.RAST.CDS.2270

5. dihydoorotic acid dehydrogenase (quinone8), EC 1.3.5.2
   (S)-dihydroorotate + Ubiquinone-8 → Orotate + Ubiquinol-8  (cytosol)
   Genes: (ERR1022479.contigs.RAST.CDS.2624 or ERR1022479.contigs.RAST.CDS.3511) and (ERR1022479.contigs.RAST.CDS.3510 or ERR1022479.contigs.RAST.CDS.2625)

6. Orotidine-5-phosphate pyrophosphate phosphoribosyltransferase, EC 2.4.2.10
   Orotate + 5-Phospho-alpha-D-ribose 1-diphosphate → Orotidine 5-phosphate + Diphosphate  (cytosol)
   Genes: ERR1022479.contigs.RAST.CDS.276 or ERR1022479.contigs.RAST.CDS.5525

7. Orotidine-5-Phosphate Decarboxylase, EC 4.1.1.23
   H+ + Orotidine 5-phosphate → CO2 + UMP  (cytosol)
   Genes: ERR1022479.contigs.RAST.CDS.2623 or ERR1022479.contigs.RAST.CDS.3512

8. dihydroorotic acid (menaquinone-8), EC 1.3.5.2
   (S)-dihydroorotate + Menaquinone 8 → Menaquinol 8 + Orotate  (cytosol)
   Genes: (ERR1022479.contigs.RAST.CDS.2624 or ERR1022479.contigs.RAST.CDS.3511) and (ERR1022479.contigs.RAST.CDS.3510 or ERR1022479.contigs.RAST.CDS.2625)

9. Uridine Kinase (ATP:Uridine), EC 2.7.1.213, 2.7.1.48
   ATP + Uridine → ADP + H+ + UMP  (cytosol)
   Genes: ERR1022479.contigs.RAST.CDS.3097 or ERR1022479.contigs.RAST.CDS.2027

10. uridine kinase (GTP:Uridine), EC 2.7.1.48
   GTP + Uridine → GDP + H+ + UMP  (cytosol)
   Genes: ERR1022479.contigs.RAST.CDS.2027 or ERR1022479.contigs.RAST.CDS.3097

11. uridine kinase (ITP:Uridine), EC 2.7.1.48
   ITP(3-) + Uridine → H+ + IDP(3-) + UMP  (cytosol)
   Genes: ERR1022479.contigs.RAST.CDS.3097 or ERR1022479.contigs.RAST.CDS.2027

12. yUMP synthetase, EC 4.2.1.70
   alpha-D-Ribose 5-phosphate + uracil ⇌ H2O + Pseudouridine 5-phosphate  (cytosol)
   Genes: ((ERR1022479.contigs.RAST.CDS.5252 or ERR1022479.contigs.RAST.CDS.3318 or ERR1022479.contigs.RAST.CDS.4415 or ERR1022479.contigs.RAST.CDS.1420 or ERR1022479.contigs.RAST.CDS.4960) and (ERR1022479.contigs.RAST.CDS.4928 or ERR1022479.contigs.RAST.CDS.3057)) or (ERR1022479.contigs.RAST.CDS.3472 and (ERR1022479.contigs.RAST.CDS.1627 or ERR1022479.contigs.RAST.CDS.2658) and (ERR1022479.contigs.RAST.CDS.1331 or ERR1022479.contigs.RAST.CDS.5635 or ERR1022479.contigs.RAST.CDS.1670 or ERR1022479.contigs.RAST.CDS.1975) and (ERR1022479.contigs.RAST.CDS.628 or ERR1022479.contigs.RAST.CDS.2662 or ERR1022479.contigs.RAST.CDS.1625) and unknown genes

Genes: ERR1022479.contigs.RAST.CDS.2409, ERR1022479.contigs.RAST.CDS.2033, ERR1022479.contigs.RAST.CDS.2410, ERR1022479.contigs.RAST.CDS.2034, ERR1022479.contigs.RAST.CDS.1901, ERR1022479.contigs.RAST.CDS.2303, ERR1022479.contigs.RAST.CDS.1902, ERR1022479.contigs.RAST.CDS.2304, ERR1022479.contigs.RAST.CDS.3351, ERR1022479.contigs.RAST.CDS.2270, ERR1022479.contigs.RAST.CDS.2624, ERR1022479.contigs.RAST.CDS.3511, ERR1022479.contigs.RAST.CDS.3510, ERR1022479.contigs.RAST.CDS.2625, ERR1022479.contigs.RAST.CDS.4010, ERR1022479.contigs.RAST.CDS.1129, ERR1022479.contigs.RAST.CDS.2623, ERR1022479.contigs.RAST.CDS.3512, ERR1022479.contigs.RAST.CDS.276, ERR1022479.contigs.RAST.CDS.5525, ERR1022479.contigs.RAST.CDS.3097, ERR1022479.contigs.RAST.CDS.2027, ERR1022479.contigs.RAST.CDS.5252, ERR1022479.contigs.RAST.CDS.3318, ERR1022479.contigs.RAST.CDS.4415, ERR1022479.contigs.RAST.CDS.1420, ERR1022479.contigs.RAST.CDS.4960, ERR1022479.contigs.RAST.CDS.4928, ERR1022479.contigs.RAST.CDS.3057, ERR1022479.contigs.RAST.CDS.3472, ERR1022479.contigs.RAST.CDS.1627, ERR1022479.contigs.RAST.CDS.2658, ERR1022479.contigs.RAST.CDS.1331, ERR1022479.contigs.RAST.CDS.5635, ERR1022479.contigs.RAST.CDS.1670, ERR1022479.contigs.RAST.CDS.1975, ERR1022479.contigs.RAST.CDS.628, ERR1022479.contigs.RAST.CDS.2662, ERR1022479.contigs.RAST.CDS.1625

Subsystem: Pyrimidine synthesis